Selenocompound metabolism in Spirochaeta coccoides (strain ATCC BAA-1237 / DSM 17374 / SPN1)
Subsystem of Path2Models BMID000000141180, a genome-scale metabolic model of Spirochaeta coccoides (strain ATCC BAA-1237 / DSM 17374 / SPN1). It holds 7 reactions and 5 genes.
The model assigns no subsystems; reactions are grouped by the KEGG pathway of their KEGG reaction, so a group may be only a fragment of its pathway. Arrows are two-way because the pipeline did not curate directions.

1. Hydrogen selenide:NADP+ oxidoreductase, EC 1.8.1.2, 1.8.1.9
   2 H(+) + 3 H2O + 3 NADP(+) + hydrogen selenide <=> 5 H(+) + selenous acid + 3 NADPH  (intracellular)
   Genes: Spico_0934
   KEGG R03596

2. Selenomethionine:tRNAMet ligase (AMP-forming), EC 6.1.1.10
   diphosphate(3-) + AMP + Sem-tRNA(Met) <=> L-selenomethionine + ATP + tRNA(Met)  (intracellular)
   Genes: Spico_0705
   KEGG R04773

3. 5-methyltetrahydropteroyltri-L-glutamate:L-selenohomocysteine Se-methyltransferase, EC 2.1.1.13, 2.1.1.14
   5 H(+) + L-selenomethionine + tetrahydropteroyltri-L-glutamate(4-) <=> 5 H(+) + selenohomocysteine + 5-methyltetrahydropteroyltri-L-glutamate(4-)  (intracellular)
   Genes: Spico_0502
   KEGG R09365

4. Selenocystathionine L-homocysteine-lyase (deaminating), EC 4.4.1.8
   2 H(+) + NH4(+) + pyruvate + selenohomocysteine <=> 2 H(+) + L-selenocystathionine + H2O  (intracellular)
   Genes: Spico_1433
   KEGG R04941

5. L-selenocysteine selenide-lyase (L-alanine-forming), EC 4.4.1.16
   H(+) + L-alanine zwitterion + an oxidized electron acceptor + hydrogen selenide <=> AH2 + L-selenocysteine zwitterion  (intracellular)
   Genes: Spico_1761
   KEGG R03599

6. Se-methyl-L-selenocysteine methaneselenol-lyase (deaminating; pyruvate-forming), EC 4.4.1.16
   H2O + Se-methyl-L-selenocysteine zwitterion <=> NH4(+) + pyruvate + methylselenol  (intracellular)
   Genes: Spico_1761
   KEGG R09366

7. methaneselenol:NADP+ oxidoreductase, EC 1.8.1.9
   2 H2O + 2 NADP(+) + methylselenol <=> 2 H(+) + Methylselenic acid + 2 NADPH  (intracellular)
   Genes: Spico_0934
   KEGG R09372